Cardiolipin Biosynthesis CL(16:1(9Z)/16:0/14:0/16:1(9Z)) (SMP0669314)

Organism: Escherichia coli (strain SMS-3-5 / SECEC)
Category: Metabolite Pathway / Metabolic
Propagated by homology from SMP0641461

Summary:
Phospholipids are membrane components in E. coli. The major phospholipids of E. coli are phosphatidylethanolamine, phosphatidylglycerol, and cardiolipin. All phospholipids contain sn-glycerol-3-phosphate esterified with fatty acids at the sn-1 and sn-2 positions. The reaction starts from a glycerone phosphate (dihydroxyacetone phosphate) produced in glycolysis. The glycerone phosphate is transformed into an sn-glycerol 3-phosphate (glycerol 3 phosphate) by NADPH-driven glycerol-3-phosphate dehydrogenase. sn-Glycerol 3-phosphate is transformed to a 1-acyl-sn-glycerol 3-phosphate (lysophosphatidic acid). This can be achieved by an sn-glycerol-3-phosphate acyltransferase that interacts either with a long-chain acyl-CoA or with an acyl-[acp]. The 1-acyl-sn-glycerol 3-phosphate is transformed into a 1,2-diacyl-sn-glycerol 3-phosphate (phosphatidic acid) through a 1-acylglycerol-3-phosphate O-acyltransferase. This compound is then converted into a CPD-diacylglycerol through a CTP phosphatidate cytididyltransferase. CPD-diacylglycerol can be transformed either into an L-1-phosphatidylserine or an L-1-phosphatidylglycerol-phosphate through a phosphatidylserine synthase or a phosphatidylglycerophosphate synthase, respectively. The L-1-phosphatidylserine transforms into L-1-phosphatidylethanolamine through a phosphatidylserine decarboxylase. On the other hand, L-1-phosphatidylglycerol-phosphate gets transformed into an L-1-phosphatidyl-glycerol through a phosphatidylglycerophosphatase. These 2 products combine to produce a cardiolipin and an ethanolamine. The L-1 phosphatidyl-glycerol can also interact with cardiolipin synthase resulting in a glycerol and a cardiolipin.

References:
PMID 18708504